One subsystem of Listeria_monocytogenes_FSL_R2_561 (opencobra/cobratoolbox), a genome-scale metabolic model of Listeria monocytogenes: 16 reactions and 12 genes.

1. L-aspartate oxidase, EC 1.4.3.16, 1.4.3.2
   L-aspartate(1-) + Water + O2 -> Hydrogen peroxide + Ammonium + Oxaloacetate  (cytosol)
   Genes: 393126.8.peg.2110

2. L-aspartate oxidase, EC 1.5.99
   L-aspartate(1-) + Fumarate -> proton + Iminoaspartate + Succinate  (cytosol)

3. quinolinate synthase, EC 2.5.1.72
   Dihydroxyacetone phosphate + Iminoaspartate -> 2 Water + hydrogenphosphate + quinolinate(2-)  (cytosol)
   Genes: 393126.8.peg.2112

4. Nicotinate-Nucleotide Diphosphorylase (Carboxylating), EC 2.4.2.19
   2 proton + 5-Phospho-alpha-D-ribose 1-diphosphate + quinolinate(2-) -> carbon dioxide + Nicotinate D-ribonucleotide + Diphosphate  (cytosol)
   Genes: 393126.8.peg.2111

5. Nicotinate-Nucleotide Adenylyltransferase, EC 2.7.7.1, 2.7.7.18
   ATP + proton + Nicotinate D-ribonucleotide -> Deamino-NAD+ + Diphosphate  (cytosol)
   Genes: 393126.8.peg.1567

6. NAD synthase (nh3), EC 6.3.1.5, 6.3.5.1
   ATP + Deamino-NAD+ + Ammonium -> AMP + proton + Nicotinamide adenine dinucleotide + Diphosphate  (cytosol)
   Genes: 393126.8.peg.1123

7. NAD Synthase (Glutamine-Hydrolysing), EC 6.3.5.1
   ATP + Deamino-NAD+ + L-glutamine + Water -> AMP + L-glutamate(1-) + proton + Nicotinamide adenine dinucleotide + Diphosphate  (cytosol)

8. Nicotinate-nucleotide dimethylbenzimidazole phosphoribosyltransferase, EC 2.4.2.21
   5,6-Dimethylbenzimidazole + Nicotinate D-ribonucleotide -> N1-(5-Phospho-alpha-D-ribosyl)-5,6-dimethylbenzimidazole + proton + Nicotinate  (cytosol)

9. NAPRTase, EC 2.4.2.11
   proton + Nicotinate + 5-Phospho-alpha-D-ribose 1-diphosphate -> Nicotinate D-ribonucleotide + Diphosphate  (cytosol)
   Genes: 393126.8.peg.1122

10. Nicotinate D-Ribonucleotide Phosphohydrolase, EC 3.1.3.-, 3.1.3.5
   Water + Nicotinate D-ribonucleotide -> Nicotinate D-ribonucleoside + hydrogenphosphate  (cytosol)
   Genes: 393126.8.peg.131

11. nucleotide phosphatase, EC 2.4.2.1
   proton + Nicotinate + alpha-D-Ribose 1-phosphate <-> Nicotinate D-ribonucleoside + hydrogenphosphate  (cytosol)
   Genes: 393126.8.peg.2039 or 393126.8.peg.1942

12. L-aspartate oxidase, EC 1.4.3.16
   L-aspartate(1-) + O2 -> Hydrogen peroxide + proton + Iminoaspartate  (cytosol)
   Genes: 393126.8.peg.2110

13. NAD Kinase, EC 2.7.1.23
   ATP + Nicotinamide adenine dinucleotide -> ADP + proton + Nicotinamide adenine dinucleotide phosphate  (cytosol)
   Genes: 393126.8.peg.1666 or 393126.8.peg.995

14. NAD kinase (dTTP), EC 2.7.1.23
   dTTP + Nicotinamide adenine dinucleotide -> dTDP + proton + Nicotinamide adenine dinucleotide phosphate  (cytosol)
   Genes: 393126.8.peg.1666 or 393126.8.peg.995

15. Purine-Nucleoside Phosphorylase, EC 2.4.2, 2.4.2.1
   hydrogenphosphate + N-Ribosylnicotinamide <-> proton + Nicotinamide + alpha-D-Ribose 1-phosphate  (cytosol)
   Genes: 393126.8.peg.2039 or (393126.8.peg.2039 or 393126.8.peg.1942)

16. nicotinamidase, EC 3.5.1.19
   Water + Nicotinamide -> Nicotinate + Ammonium  (cytosol)
   Genes: 393126.8.peg.2665

Genes: 393126.8.peg.2110, 393126.8.peg.1666, 393126.8.peg.995, 393126.8.peg.1123, 393126.8.peg.1122, 393126.8.peg.2665, 393126.8.peg.1567, 393126.8.peg.2111, 393126.8.peg.2039, 393126.8.peg.1942, 393126.8.peg.131, 393126.8.peg.2112

Subsystem: NAD metabolism